Pathway: 2-Oxocarboxylic acid metabolism - Halomonas elongata
KEGG pathway hel01210
Organism: Halomonas elongata (Prokaryotes > Bacteria > other Gammaproteobacteria > Halomonas)
Genes are placed on KEGG's reference pathway by orthology. The organism may not use every step.
Class: Pathway map

[Valine/isoleucine biosynthesis, pyruvate => valine / 2-oxobutanoate => isoleucine (module M00019, complete in this genome)]
(1) Pyruvate => (S)-2-Acetolactate. (S)-2-Acetolactate + CO2 <=> 2 Pyruvate (R00226, EC 2.2.1.6). Catalysed by acetolactate synthase I/II/III large subunit: aruI2 (HELO_1296), ilvI (HELO_1333), aruI1 (HELO_2761); acetolactate synthase I/III small subunit: ilvH (HELO_1334).
(2) (S)-2-Acetolactate <=> 3-Hydroxy-3-methyl-2-oxobutanoic acid (R05071, EC 1.1.1.86). Catalysed by ketol-acid reductoisomerase: ilvC (HELO_1337).
(3) 3-Hydroxy-3-methyl-2-oxobutanoic acid => (R)-2,3-Dihydroxy-3-methylbutanoate. (R)-2,3-Dihydroxy-3-methylbutanoate + NADP+ <=> 3-Hydroxy-3-methyl-2-oxobutanoic acid + NADPH + H+ (R04440, EC 1.1.1.86). Catalysed by ketol-acid reductoisomerase: ilvC.
Alternative to steps 2-3: (S)-2-Acetolactate => (R)-2,3-Dihydroxy-3-methylbutanoate. (R)-2,3-Dihydroxy-3-methylbutanoate + NADP+ <=> (S)-2-Acetolactate + NADPH + H+ (R04439, EC 1.1.1.86). Catalysed by ketol-acid reductoisomerase: ilvC.
(4) (R)-2,3-Dihydroxy-3-methylbutanoate => 3-Methyl-2-oxobutanoic acid. (R)-2,3-Dihydroxy-3-methylbutanoate <=> 3-Methyl-2-oxobutanoic acid + H2O (R04441, EC 4.2.1.9). Catalysed by dihydroxy-acid dehydratase: ilvD2 (HELO_1522), ilvD1 (HELO_1679).
(5) 3-Methyl-2-oxobutanoic acid <=> L-Valine. L-Valine + 2-Oxoglutarate <=> 3-Methyl-2-oxobutanoic acid + L-Glutamate (R01214, EC 2.6.1.42). Catalysed by branched-chain amino acid aminotransferase: ilvE2 (HELO_1357), ilvE1 (HELO_2877).
(6) New starting compound: 2-Oxobutanoate => (S)-2-Aceto-2-hydroxybutanoate. Pyruvate + 2-Oxobutanoate <=> (S)-2-Aceto-2-hydroxybutanoate + CO2 (R08648, EC 2.2.1.6). Catalysed by acetolactate synthase I/II/III large subunit: aruI2, ilvI, aruI1; acetolactate synthase I/III small subunit: ilvH.
(7) (S)-2-Aceto-2-hydroxybutanoate <=> (R)-3-Hydroxy-3-methyl-2-oxopentanoate (R05069, EC 1.1.1.86). Catalysed by ketol-acid reductoisomerase: ilvC.
(8) (R)-3-Hydroxy-3-methyl-2-oxopentanoate => (R)-2,3-Dihydroxy-3-methylpentanoate. (R)-2,3-Dihydroxy-3-methylpentanoate + NADP+ <=> (R)-3-Hydroxy-3-methyl-2-oxopentanoate + NADPH + H+ (R05068, EC 1.1.1.86). Catalysed by ketol-acid reductoisomerase: ilvC.
(9) (R)-2,3-Dihydroxy-3-methylpentanoate => (S)-3-Methyl-2-oxopentanoic acid. (R)-2,3-Dihydroxy-3-methylpentanoate <=> (S)-3-Methyl-2-oxopentanoic acid + H2O (R05070, EC 4.2.1.9). Catalysed by dihydroxy-acid dehydratase: ilvD2, ilvD1.
(10) (S)-3-Methyl-2-oxopentanoic acid <=> L-Isoleucine. L-Isoleucine + 2-Oxoglutarate <=> (S)-3-Methyl-2-oxopentanoic acid + L-Glutamate (R02199, EC 2.6.1.42). Catalysed by branched-chain amino acid aminotransferase: ilvE2, ilvE1.

[Citrate cycle, first carbon oxidation, oxaloacetate => 2-oxoglutarate (module M00010, complete in this genome)]
(1) Oxaloacetate + Acetyl-CoA => Citrate. Citrate + CoA <=> Acetyl-CoA + H2O + Oxaloacetate (R00351, EC 2.3.3.1, 2.3.3.5). Catalysed by citrate synthase: gltA (HELO_3117); 2-methylcitrate synthase: prpC (HELO_1741).
(2) Citrate => Isocitrate. Citrate <=> cis-Aconitate + H2O (R01325, EC 4.2.1.3). Catalysed by aconitate hydratase: acnA (HELO_3816); aconitate hydratase 2 / 2-methylisocitrate dehydratase: acnB (HELO_2437). Then: Isocitrate <=> cis-Aconitate + H2O (R01900, EC 4.2.1.3). Catalysed by aconitate hydratase: acnA; aconitate hydratase 2 / 2-methylisocitrate dehydratase: acnB. Alternatively: Citrate <=> Isocitrate (R01324, EC 4.2.1.3). Catalysed by aconitate hydratase: acnA; aconitate hydratase 2 / 2-methylisocitrate dehydratase: acnB.
(3) Isocitrate => 2-Oxoglutarate. Isocitrate + NADP+ <=> Oxalosuccinate + NADPH + H+ (R01899, EC 1.1.1.42). Catalysed by isocitrate dehydrogenase: icd (HELO_3063), HELO_3252. Then: Oxalosuccinate <=> 2-Oxoglutarate + CO2 (R00268, EC 1.1.1.42). Catalysed by isocitrate dehydrogenase: icd, HELO_3252. Alternatively: Isocitrate + NADP+ <=> 2-Oxoglutarate + CO2 + NADPH + H+ (R00267, EC 1.1.1.42). Catalysed by isocitrate dehydrogenase: icd, HELO_3252.

[Ornithine biosynthesis, glutamate => ornithine (module M00028, complete in this genome)]
(1) L-Glutamate => N-Acetyl-L-glutamate. Acetyl-CoA + L-Glutamate <=> CoA + N-Acetyl-L-glutamate (R00259, EC 2.3.1.1). Catalysed by glutamate N-acetyltransferase / amino-acid N-acetyltransferase: argJ (HELO_1972); amino-acid N-acetyltransferase: argA (HELO_1617).
(2) N-Acetyl-L-glutamate => N-Acetyl-L-glutamate 5-phosphate. ATP + N-Acetyl-L-glutamate <=> ADP + N-Acetyl-L-glutamate 5-phosphate (R02649, EC 2.7.2.8). Catalysed by acetylglutamate kinase: argB (HELO_3830).
(3) N-Acetyl-L-glutamate 5-phosphate => N-Acetyl-L-glutamate 5-semialdehyde. N-Acetyl-L-glutamate 5-semialdehyde + Orthophosphate + NADP+ <=> N-Acetyl-L-glutamate 5-phosphate + NADPH + H+ (R03443, EC 1.2.1.38). Catalysed by N-acetyl-gamma-glutamyl-phosphate reductase: argC (HELO_4460).
(4) N-Acetyl-L-glutamate 5-semialdehyde => N-Acetylornithine. N-Acetylornithine + 2-Oxoglutarate <=> N-Acetyl-L-glutamate 5-semialdehyde + L-Glutamate (R02283, EC 2.6.1.11). Catalysed by acetylornithine/N-succinyldiaminopimelate aminotransferase: aruC (HELO_1415).
(5) N-Acetylornithine => L-Ornithine. N-Acetylornithine + H2O <=> Acetate + L-Ornithine (R00669, EC 3.5.1.16). Catalysed by acetylornithine deacetylase: argE (HELO_3190), HELO_3263. Alternatively: N-Acetylornithine + L-Glutamate <=> L-Ornithine + N-Acetyl-L-glutamate (R02282, EC 2.3.1.35). Catalysed by glutamate N-acetyltransferase / amino-acid N-acetyltransferase: argJ.

[Leucine biosynthesis, 2-oxoisovalerate => 2-oxoisocaproate (module M00432, complete in this genome)]
(1) 3-Methyl-2-oxobutanoic acid + Acetyl-CoA => alpha-Isopropylmalate. alpha-Isopropylmalate + CoA <=> Acetyl-CoA + 3-Methyl-2-oxobutanoic acid + H2O (R01213, EC 2.3.3.13). Catalysed by 2-isopropylmalate synthase: leuA (HELO_1726).
(2) alpha-Isopropylmalate => (2R,3S)-3-Isopropylmalate. alpha-Isopropylmalate <=> 2-Isopropylmaleate + H2O (R03968, EC 4.2.1.33). Catalysed by 3-isopropylmalate/(R)-2-methylmalate dehydratase large subunit: leuC (HELO_2232); 3-isopropylmalate/(R)-2-methylmalate dehydratase small subunit: leuD (HELO_2233). Then: (2R,3S)-3-Isopropylmalate <=> 2-Isopropylmaleate + H2O (R04001, EC 4.2.1.33). Catalysed by 3-isopropylmalate/(R)-2-methylmalate dehydratase large subunit: leuC; 3-isopropylmalate/(R)-2-methylmalate dehydratase small subunit: leuD.
(3) (2R,3S)-3-Isopropylmalate => 4-Methyl-2-oxopentanoate. (2R,3S)-3-Isopropylmalate + NAD+ <=> (2S)-2-Isopropyl-3-oxosuccinate + NADH + H+ (R04426, EC 1.1.1.85). Catalysed by 3-isopropylmalate dehydrogenase: leuB (HELO_2234). Then: 4-Methyl-2-oxopentanoate + CO2 <=> (2S)-2-Isopropyl-3-oxosuccinate (R01652). Non-enzymatic.

[Ectoine biosynthesis, aspartate => ectoine (module M00033, complete in this genome)]
(1) L-Aspartate => 4-Phospho-L-aspartate. ATP + L-Aspartate <=> ADP + 4-Phospho-L-aspartate (R00480, EC 2.7.2.4). Catalysed by aspartate kinase: lysC (HELO_3742).
(2) 4-Phospho-L-aspartate => L-Aspartate 4-semialdehyde. L-Aspartate 4-semialdehyde + Orthophosphate + NADP+ <=> 4-Phospho-L-aspartate + NADPH + H+ (R02291, EC 1.2.1.11). Catalysed by aspartate-semialdehyde dehydrogenase: asd (HELO_2235).
(3) L-Aspartate 4-semialdehyde => L-2,4-Diaminobutanoate. L-Glutamate + L-Aspartate 4-semialdehyde <=> 2-Oxoglutarate + L-2,4-Diaminobutanoate (R06977, EC 2.6.1.76). Catalysed by diaminobutyrate-2-oxoglutarate transaminase: ectB (HELO_2589).
(4) L-2,4-Diaminobutanoate => N(gamma)-Acetyldiaminobutyrate. L-2,4-Diaminobutanoate + Acetyl-CoA <=> N(gamma)-Acetyldiaminobutyrate + CoA (R06978, EC 2.3.1.178). Catalysed by L-2,4-diaminobutyric acid acetyltransferase: ectA (HELO_2588).
(5) N(gamma)-Acetyldiaminobutyrate => Ectoine. N(gamma)-Acetyldiaminobutyrate <=> H2O + Ectoine (R06979, EC 4.2.1.108). Catalysed by L-ectoine synthase: ectC (HELO_2590).

[Isoleucine biosynthesis, pyruvate => 2-oxobutanoate (module M00535, partly present)]
(1) Pyruvate => (R)-2-Methylmalate. Reaction R07399. No gene is listed for this step.
(2) (R)-2-Methylmalate => 2-Methylmaleate. (R)-2-Methylmalate <=> 2-Methylmaleate + H2O (R03896, EC 4.2.1.35). Catalysed by 3-isopropylmalate/(R)-2-methylmalate dehydratase large subunit: leuC; 3-isopropylmalate/(R)-2-methylmalate dehydratase small subunit: leuD.
(3) 2-Methylmaleate => D-erythro-3-Methylmalate. 2-Methylmaleate + H2O <=> D-erythro-3-Methylmalate (R03898, EC 4.2.1.35). Catalysed by 3-isopropylmalate/(R)-2-methylmalate dehydratase large subunit: leuC; 3-isopropylmalate/(R)-2-methylmalate dehydratase small subunit: leuD.
(4) D-erythro-3-Methylmalate => 2-Oxobutanoate. 2-Oxobutanoate + CO2 + NADH + H+ <=> D-erythro-3-Methylmalate + NAD+ (R00994, EC 1.1.1.85). Catalysed by 3-isopropylmalate dehydrogenase: leuB.

[Further reactions]
2-Oxoglutarate <=> L-Glutamate. L-Alanine + 2-Oxoglutarate <=> Pyruvate + L-Glutamate (R00258, EC 2.6.1.2). Catalysed by alanine-synthesizing transaminase: alaA (HELO_2013).
Links 2-Oxoglutarate + L-Phenylalanine and L-Glutamate + Phenylpyruvate. L-Phenylalanine + 2-Oxoglutarate <=> Phenylpyruvate + L-Glutamate (R00694, EC 2.6.1.1). Catalysed by aspartate aminotransferase: phhC (HELO_2252).
Links 2-Oxoglutarate + L-Tyrosine and L-Glutamate + 3-(4-Hydroxyphenyl)pyruvate. L-Tyrosine + 2-Oxoglutarate <=> 3-(4-Hydroxyphenyl)pyruvate + L-Glutamate (R00734, EC 2.6.1.1). Catalysed by aspartate aminotransferase: phhC.
2-Oxoglutarate => Succinyl-CoA. 2-Oxoglutarate + CoA + NAD+ <=> Succinyl-CoA + CO2 + NADH + H+ (R08549, EC 1.2.1.105). Catalysed by 2-oxoglutarate dehydrogenase E1 component: sucA (HELO_3112); dihydrolipoyl dehydrogenase: lpd (HELO_3110); 2-oxoglutarate dehydrogenase E2 component (dihydrolipoamide succinyltransferase): sucB (HELO_3111).
2-Oxoadipate => Glutaryl-CoA. 2-Oxoadipate + CoA + NAD+ <=> Glutaryl-CoA + CO2 + NADH + H+ (R01933, EC 1.2.1.-). Catalysed by dihydrolipoyl dehydrogenase: lpd; 2-oxoglutarate dehydrogenase E2 component (dihydrolipoamide succinyltransferase): sucB.
Pyruvate => Acetyl-CoA. Pyruvate + CoA + NAD+ <=> Acetyl-CoA + CO2 + NADH + H+ (R00209, EC 1.2.1.104). Catalysed by pyruvate dehydrogenase E1 component: aceE (HELO_3572); dihydrolipoyl dehydrogenase: lpd; pyruvate dehydrogenase E2 component (dihydrolipoyllysine-residue acetyltransferase): aceF (HELO_3571).
3-Methyl-2-oxobutanoic acid => 2-Methylpropanoyl-CoA. 3-Methyl-2-oxobutanoic acid + CoA + NAD+ <=> 2-Methylpropanoyl-CoA + CO2 + NADH + H+ (R01210, EC 1.2.1.25). Catalysed by 2-oxoisovalerate dehydrogenase E1 component subunit alpha: bkdA1 (HELO_2370); 2-oxoisovalerate dehydrogenase E1 component subunit beta: bkdA2 (HELO_2371); dihydrolipoyl dehydrogenase: lpd; 2-oxoisovalerate dehydrogenase E2 component (dihydrolipoyl transacylase): bkdB (HELO_2372).
2-Oxobutanoate <=> (S)-2-Aminobutanoate. (S)-2-Aminobutanoate + 2-Oxoglutarate <=> 2-Oxobutanoate + L-Glutamate (R10991, EC 2.6.1.42). Catalysed by branched-chain amino acid aminotransferase: ilvE2, ilvE1.
(S)-3-Methyl-2-oxopentanoic acid => (S)-2-Methylbutanoyl-CoA. (S)-3-Methyl-2-oxopentanoic acid + CoA + NAD+ <=> (S)-2-Methylbutanoyl-CoA + CO2 + NADH + H+ (R03171, EC 1.2.1.25). Catalysed by 2-oxoisovalerate dehydrogenase E1 component subunit alpha: bkdA1; 2-oxoisovalerate dehydrogenase E1 component subunit beta: bkdA2; dihydrolipoyl dehydrogenase: lpd; 2-oxoisovalerate dehydrogenase E2 component (dihydrolipoyl transacylase): bkdB.
Oxaloacetate <=> L-Aspartate. L-Aspartate + 2-Oxoglutarate <=> Oxaloacetate + L-Glutamate (R00355, EC 2.6.1.1). Catalysed by aspartate aminotransferase: phhC.
alpha-Isopropylmalate => (2R,3S)-3-Isopropylmalate. (2R,3S)-3-Isopropylmalate <=> alpha-Isopropylmalate (R10170, EC 4.2.1.33). Catalysed by 3-isopropylmalate/(R)-2-methylmalate dehydratase large subunit: leuC; 3-isopropylmalate/(R)-2-methylmalate dehydratase small subunit: leuD.
(2R,3S)-3-Isopropylmalate => 4-Methyl-2-oxopentanoate. (2R,3S)-3-Isopropylmalate + NAD+ <=> 4-Methyl-2-oxopentanoate + CO2 + NADH + H+ (R10052, EC 1.1.1.85). Catalysed by 3-isopropylmalate dehydrogenase: leuB.
4-Methyl-2-oxopentanoate <=> L-Leucine. L-Leucine + 2-Oxoglutarate <=> 4-Methyl-2-oxopentanoate + L-Glutamate (R01090, EC 2.6.1.42). Catalysed by branched-chain amino acid aminotransferase: ilvE2, ilvE1.
4-Methyl-2-oxopentanoate => 3-Methylbutanoyl-CoA. 4-Methyl-2-oxopentanoate + CoA + NAD+ <=> 3-Methylbutanoyl-CoA + CO2 + NADH + H+ (R01651, EC 1.2.1.25). Catalysed by 2-oxoisovalerate dehydrogenase E1 component subunit alpha: bkdA1; 2-oxoisovalerate dehydrogenase E1 component subunit beta: bkdA2; dihydrolipoyl dehydrogenase: lpd; 2-oxoisovalerate dehydrogenase E2 component (dihydrolipoyl transacylase): bkdB.
2-(2'-Methylthio)ethylmalic acid <=> 3-(2'-Methylthio)ethylmalic acid (R08620, EC 4.2.1.170). Catalysed by 3-isopropylmalate/(R)-2-methylmalate dehydratase large subunit: leuC.
Links 2-Oxo-5-methylthiopentanoic acid and Homomethionine. 2-Oxo-5-methylthiopentanoic acid + L-Amino acid <=> Homomethionine + 2-Oxo acid (R08622, EC 2.6.1.-). Catalysed by branched-chain amino acid aminotransferase: ilvE2, ilvE1.
2-(3'-Methylthio)propylmalic acid <=> 3-(3'-Methylthio)propylmalic acid (R08624, EC 4.2.1.170). Catalysed by 3-isopropylmalate/(R)-2-methylmalate dehydratase large subunit: leuC.
Links 2-Oxo-6-methylthiohexanoic acid and Dihomomethionine. 2-Oxo-6-methylthiohexanoic acid + L-Amino acid <=> Dihomomethionine + 2-Oxo acid (R08626, EC 2.6.1.-). Catalysed by branched-chain amino acid aminotransferase: ilvE2, ilvE1.
2-(4'-Methylthio)butylmalic acid <=> 3-(4'-Methylthio)butylmalic acid (R08628, EC 4.2.1.170). Catalysed by 3-isopropylmalate/(R)-2-methylmalate dehydratase large subunit: leuC.
2-(5'-Methylthio)pentylmalic acid <=> 3-(5'-Methylthio)pentylmalic acid (R08634, EC 4.2.1.170). Catalysed by 3-isopropylmalate/(R)-2-methylmalate dehydratase large subunit: leuC.
2-(6'-Methylthio)hexylmalic acid <=> 3-(6'-Methylthio)hexylmalic acid (R08641, EC 4.2.1.170). Catalysed by 3-isopropylmalate/(R)-2-methylmalate dehydratase large subunit: leuC.
2-(7'-Methylthio)heptylmalic acid <=> 3-(7'-Methylthio)heptylmalic acid (R08645, EC 4.2.1.170). Catalysed by 3-isopropylmalate/(R)-2-methylmalate dehydratase large subunit: leuC.

[Modules complete in this genome]
Valine/isoleucine biosynthesis, pyruvate => valine / 2-oxobutanoate => isoleucine (M00019)
Ornithine biosynthesis, glutamate => ornithine (M00028)
Ectoine biosynthesis, aspartate => ectoine (M00033)
Citrate cycle, first carbon oxidation, oxaloacetate => 2-oxoglutarate (M00010)
Citrate cycle, second carbon oxidation, 2-oxoglutarate => oxaloacetate (M00011)
Leucine biosynthesis, 2-oxoisovalerate => 2-oxoisocaproate (M00432)
Pyruvate oxidation, pyruvate => acetyl-CoA (M00307)
